GCA_014931415.1 (dienerlab/2026_strain_course): THRBIOSYN-GS
Organism: an organism or community that the file does not name
7 reactions and 5 genes.

1. ATP:L-aspartate 4-phosphotransferase, EC 2.7.2.4
   ATP + L-Aspartate <-> ADP + 4-Phospho-L-aspartate  (cytosol)
   Genes: CP063121_1_1018 or CP063121_1_1604

2. L-Aspartate-4-semialdehyde:NADP+ oxidoreductase (phosphorylating), EC 1.2.1.11
   Phosphate + NADP + L-Aspartate4-semialdehyde <-> H+ + NADPH + 4-Phospho-L-aspartate  (cytosol)
   Genes: CP063121_1_508

3. L-Homoserine:NAD+ oxidoreductase, EC 1.1.1.3
   H+ + NADH + L-Aspartate4-semialdehyde -> NAD + L-Homoserine  (cytosol)
   Genes: CP063121_1_1018

4. ATP:L-homoserine O-phosphotransferase, EC 2.7.1.39
   ATP + L-Homoserine -> H+ + ADP + O-Phospho-L-homoserine  (cytosol)
   Genes: CP063121_1_1019

5. O-phospho-L-homoserine phosphate-lyase (adding water;L-threonine-forming), EC 4.2.3.1
   H2O + O-Phospho-L-homoserine <-> Phosphate + L-Threonine  (cytosol)
   Genes: CP063121_1_1020

6. L-Homoserine:NADP+ oxidoreductase, EC 1.1.1.3
   H+ + NADPH + L-Aspartate4-semialdehyde -> NADP + L-Homoserine  (cytosol)
   Genes: CP063121_1_1018

7. O-Phospho-4-hydroxy-L-threonine phospho-lyase (adding water), EC 4.2.3.1
   H2O + 4-(Phosphonooxy)-threonine <-> Phosphate + 4-Hydroxy-L-threonine  (cytosol)
   Genes: CP063121_1_1020

Genes: CP063121_1_1018, CP063121_1_1604, CP063121_1_1020, CP063121_1_1019, CP063121_1_508